Nitrotoluene degradation in Streptococcus intermedius
Subsystem of 1338.85 (emmamglass/PATHGENN), a genome-scale metabolic model of Streptococcus intermedius. It holds 3 reactions and 2 genes.
The model file names no subsystems; reactions are grouped by the subsystem or pathway that their identifiers have in BiGG, VMH, KEGG or MetaCyc, so a group may be only a fragment of its pathway.
Identifiers like dwd:DSCW_40660 are KEGG genes, often of other species, which seem to stand in for this genome's matching genes.

1. rxn07804, EC 1.-.-.-
   Trinitrotoluene + 2 NADPH + 2 H+ ⇌ 4-Hydroxylamino-2,6-dinitrotoluene + H2O + 2 NADP  (cytosol)
   Genes: dwd:DSCW_40660 or ccyn:CGC48_05255

2. rxn07807, EC 1.-.-.-
   2 NADH + 2 H+ + Trinitrotoluene ⇌ H2O + 2 NAD + 4-Hydroxylamino-2,6-dinitrotoluene  (cytosol)
   Genes: dwd:DSCW_40660 or ccyn:CGC48_05255

3. rxn07832, EC 1.-.-.-
   2 NADH + 2 H+ + Trinitrotoluene ⇌ 2-Hydroxylamino-4,6-dinitrotoluene + H2O + 2 NAD  (cytosol)
   Genes: dwd:DSCW_40660 or ccyn:CGC48_05255

Genes: dwd:DSCW_40660, ccyn:CGC48_05255